De Novo Triacylglycerol Biosynthesis TG(20:1(11Z)/22:5(4Z,7Z,10Z,13Z,16Z)/24:1(15Z)) (SMP0067713, PW068723)

Organism: Mus musculus
Category: Metabolic
Propagated by homology from PW023760

Summary:
A triglyceride (TG, triacylglycerol, TAG, or triacylglyceride) is an ester derived from glycerol and three fatty acids. Triglycerides are the main constituents of body fat in humans and other animals, as well as vegetable fat. They are also present in the blood to enable the bidirectional transference of adipose fat and blood glucose from the liver, and are a major component of human skin oils (Wikipedia). De novo biosynthesis of triglycerides is also known as the phosphatidic acid pathway, and it is mainly associated with the liver and adipose tissue. All membrane-localized enzymes are coloured dark green in the image. First, dihydroxyacetone phosphate (or glycerone phosphate) from glycolysis is used by the cytosolic enzyme glycerol-3-phosphate dehydrogenase [NAD(+)] to synthesize sn-glycerol 3-phosphate. Second, the mitochondrial outer membrane enzyme glycerol-3-phosphate acyltransferase esterifies an acyl-group to the sn-1 position of sn-glycerol 3-phosphate to form 1-acyl-sn-glycerol 3-phosphate (lysophosphatidic acid or LPA). The next three steps are localized to the endoplasmic reticulum membrane. The enzyme 1-acyl-sn-glycerol-3-phosphate acyltransferase converts LPA into phosphatidic acid (1,2-diacyl-sn-glycerol 3-phosphate) by esterifying an acyl-group to the sn-2 position of the glycerol backbone. Next, magnesium-dependent phosphatidate phosphatase catalyzes the conversion of phosphatidic acid into diacylglycerol. Last, the enzyme diacylglycerol O-acyltransferase synthesizes triacylglycerol from diacylglycerol and a fatty acyl-CoA.

Proteins:
Diacylglycerol O-acyltransferase 1 (Dgat1, Q9Z2A7); Glycerol-3-phosphate acyltransferase 1, mitochondrial (Gpam, Q61586); Phosphatidate phosphatase LPIN1 (Lpin1, Q91ZP3); 1-acyl-sn-glycerol-3-phosphate acyltransferase beta (Agpat2, Q8K3K7); Glycerol-3-phosphate dehydrogenase [NAD(+)], cytoplasmic (Gpd1, P13707)

Metabolites:
Coenzyme A; DG(20:1(11Z)/22:5(4Z,7Z,10Z,13Z,16Z)/0:0); Dihydroxyacetone phosphate; Glycerol 3-phosphate; Gondoyl-CoA; Hydrogen Ion; LPA(20:1(11Z)/0:0); NAD; NADH; Nervonoyl-CoA; Osbondoyl-CoA; PA(20:1(11Z)/22:5(4Z,7Z,10Z,13Z,16Z)); Phosphate; TG(20:1(11Z)/22:5(4Z,7Z,10Z,13Z,16Z)/24:1(15Z)); Water

Reactions:
1. NADH + Dihydroxyacetone phosphate + Hydrogen Ion => NAD + Glycerol 3-phosphate; catalysed by Glycerol-3-phosphate dehydrogenase [NAD(+)], cytoplasmic (Gpd1)
2. Gondoyl-CoA + Glycerol 3-phosphate => Coenzyme A + LPA(20:1(11Z)/0:0); catalysed by Glycerol-3-phosphate acyltransferase 1, mitochondrial (Gpam)
3. Transport: LPA(20:1(11Z)/0:0) [Mitochondrial Outer Membrane] => LPA(20:1(11Z)/0:0) [Endoplasmic Reticulum Membrane]
4. Osbondoyl-CoA + LPA(20:1(11Z)/0:0) => Coenzyme A + PA(20:1(11Z)/22:5(4Z,7Z,10Z,13Z,16Z)); catalysed by 1-acyl-sn-glycerol-3-phosphate acyltransferase beta (Agpat2)
5. Water + PA(20:1(11Z)/22:5(4Z,7Z,10Z,13Z,16Z)) => DG(20:1(11Z)/22:5(4Z,7Z,10Z,13Z,16Z)/0:0) + Phosphate; catalysed by Phosphatidate phosphatase LPIN1 (Lpin1)
6. Nervonoyl-CoA + DG(20:1(11Z)/22:5(4Z,7Z,10Z,13Z,16Z)/0:0) => Coenzyme A + TG(20:1(11Z)/22:5(4Z,7Z,10Z,13Z,16Z)/24:1(15Z)); catalysed by Diacylglycerol O-acyltransferase 1 (Dgat1)

Linked pathways:
Glycolysis via Dihydroxyacetone phosphate

References:
PMID 8944226